SRR9220662.asm1 (Gibbons-Lab/2021_microbiome_course_data): Amino Acid Metabolism
Organism: an organism or community that the file does not name
44 reactions and 20 genes.
The model file names no subsystems; reactions are grouped by the subsystem or pathway that their identifiers have in BiGG, VMH, KEGG or MetaCyc, so a group may be only a fragment of its pathway.

reaction | equation | compartment | EC | gene rule | PMID
2 methylbutanal dehydrogenase acid forming | 2 methylbutyraldehyde + H2O + NAD+ <=> 2 methyl butanoic acid + 2 H+ + NADH | cytosol | - | - | -
Acetolactate synthase | (S)-2-Acetolactate + Thiamine diphosphate <=> Hydroxy ethyl Thiamin diphosphate + Pyruvate | cytosol | 2.2.1.6 | k141_131_76 | -
O3-Acetyl-L-serine acetate-lyase (adding hydrogen sulfide) | O-Acetyl-L-serine + Reduced thioredoxin + Thiosulfate => Acetate + L-Cysteine + Sulfite + Oxidized thioredoxin + H+ | cytosol | - | k141_171_29 | -
Aspartate transaminase | 2-Oxoglutarate + L-Cysteine => L-Glutamate + Mercaptopyruvate | cytosol | - | k141_171_129 | -
Aminopeptidase | Ala L glu L + H2O <=> L-Alanine + L-Glutamate | cytosol | - | k141_171_48 | -
L-alanine dehydrogenase | L-Alanine + H2O + NAD+ => H+ + NADH + Ammonium + Pyruvate | cytosol | 1.4.1.1 | k141_20_9 | -
Aminopeptidase | Ala-Gln + H2O <=> L-Alanine + L-Glutamine | cytosol | - | k141_171_48 | -
Aminopeptidase | Ala L asp L + H2O <=> L-Alanine + L-Aspartate | cytosol | - | k141_171_48 | -
Aminopeptidase | H2O + H+ + Met L ala L C8H16N2O3S <=> L-Alanine + L-Methionine | cytosol | - | k141_171_48 | -
Aminopeptidase | Ala-L-Thr-L + H2O <=> L-Alanine + L-Threonine | cytosol | - | k141_171_48 | -
Aminopeptidase | L-alanylglycine + H2O <=> L-Alanine + Glycine | cytosol | - | k141_171_48 | -
Aminopeptidase | Ala-Leu + H2O <=> L-Alanine + L-Leucine | cytosol | - | k141_171_48 | -
Aminopeptidase | Ala-His + H2O <=> L-Alanine + L-Histidine | cytosol | - | k141_171_48 | -
Gly-Leu aminopeptidase | Gly-Leu + H2O <=> Glycine + L-Leucine + H+ | cytosol | - | k141_171_48 | -
Aminopeptidase | Gly asn L + H2O <=> L-Asparagine + Glycine | cytosol | - | k141_171_48 | -
Aminopeptidase | Gly asp L + H2O <=> L-Aspartate + Glycine | cytosol | - | k141_171_48 | -
Aminopeptidase | Gly-Gln + H2O <=> L-Glutamine + Glycine | cytosol | - | k141_171_48 | -
Carbamoyl-phosphate synthase (glutamine-hydrolysing) | 2 ATP + L-Glutamine + H2O + Bicarbonate => 2 ADP + Carbamoyl phosphate + L-Glutamate + 2 H+ + Phosphate | cytosol | - | k141_73_165 and k141_73_166 | -
Ornithine carbamoyltransferase | Carbamoyl phosphate + Ornithine <=> L-Citrulline + H+ + Phosphate | cytosol | - | k141_30_46 | -
Aminopeptidase | Gly glu L + H2O <=> L-Glutamate + Glycine | cytosol | - | k141_171_48 | -
Aminopeptidase | Gly-Met + H2O <=> Glycine + L-Methionine | cytosol | - | k141_171_48 | -
Gly-Cys aminopeptidase | Gly-Cys + H2O <=> L-Cysteine + Glycine + H+ | cytosol | - | k141_171_48 | -
Gly-Phe aminopeptidase | Gly-Phe + H2O <=> Glycine + L-Phenylalanine + H+ | cytosol | - | k141_171_48 | -
Gly-Try aminopeptidase | Gly-Tyr + H2O <=> Glycine + L-Tyrosine + H+ | cytosol | - | k141_171_48 | -
Threonine phosphotransferase | O-Phospho-L-serine + L-Threonine => L-Serine + L-Threonine O-3-phosphate | cytosol | - | k141_59_158 | -
Aminopeptidase | Gly pro L C7H12N2O3 + H2O => Glycine + H+ + L-Proline | cytosol | - | k141_171_48 | -
Proline oxidase (L-proline, NADP) | NADP+ + L-Proline => 1-Pyrroline-5-carboxylate + 2 H+ + NADPH | cytosol | 1.5.1.2 | k141_187_62 | -
Aminopeptidase | H2O + Proline-histidine-glutamine tripeptide => L-Glutamate + L-Histidine + L-Proline | cytosol | - | k141_171_48 | -
Aminopeptidase | H2O + Lysine-glutamine-glycine tripeptide => L-Glutamate + Glycine + L-Lysine | cytosol | - | k141_171_48 | -
Aminopeptidase | Glycine-glycine-glutamine tripeptide + H2O => L-Glutamine + 2 Glycine | cytosol | - | k141_171_48 | -
Aminopeptidase | H2O + Serine-glutamine-glycine tripeptide => L-Glutamate + Glycine + L-Serine | cytosol | - | k141_171_48 | -
Aspartate-semialdehyde dehydrogenase | 4-Phospho-L-aspartate + NADPH + H+ <=> L-Aspartate 4-semialdehyde + NADP+ + Phosphate | cytosol | - | k141_171_100 | -
Cystathionine gamma-lyase | O-Acetyl-L-serine + L-Homocysteine => Acetate + L-Cystathionine + H+ | cytosol | - | k141_125_108 | -
3-dehydroquinate synthase | 2-Dehydro-3-deoxy-D-arabino-heptonate 7-phosphate => 3-Dehydroquinate + Phosphate | cytosol | - | k141_59_168 | -
Homocitrate synthase | Acetyl-CoA + 2-Oxoglutarate + H2O + 2 H+ => CoA + 2 Hydroxybutane 1 2 4 tricarboxylate C7H7O7 | cytosol | - | k141_73_123 | -
L-Histidinol NAD oxidoreductase | L-Histidinol + NAD+ => H+ + L-Histidinal + NADH | cytosol | - | k141_107_19 | -
L-Histidinal NAD oxidoreductase | H2O + L-Histidinal + NAD+ => 2 H+ + L-Histidine + NADH | cytosol | - | k141_107_19 | -
5-methyltetrahydropteroyltriglutamate methyltransferase | S-Adenosyl-L-homocysteine + H+ + 5 Methyltetrahydropteroyltri L glutamate C25H36N8O12 <=> S-Adenosyl-L-methionine + Tetrahydropteroyltri L glutamate C24H34N8O12 | cytosol | - | k141_131_20 | -
Phosphoribosyl-ATP pyrophosphatase | H2O + 1-(5-Phosphoribosyl)-ATP => Diphosphate + 1-(5-Phosphoribosyl)-AMP + H+ | cytosol | - | k141_107_25 | -
3-phosphoshikimate 1-carboxyvinyltransferase | Phosphoenolpyruvate + Shikimate 5-phosphate <=> 5-O-(1-Carboxyvinyl)-3-phosphoshikimate + Phosphate | cytosol | - | k141_189_110 | -
2 oxobutanoyl coa phosphotransacetylation | 2-Methylbutanoyl-CoA + Phosphate => 2 methylbutanoyl p + CoA | cytosol | - | k141_171_122 | -
2 methylbutanoyl p acyl kinase | 2 methylbutanoyl p + ADP => 2 methyl butanoic acid + ATP | cytosol | - | k141_171_123 | -
PUTA3 | L-Glutamate 5-semialdehyde + H2O + NAD+ => L-Glutamate + 2 H+ + NADH | cytosol | 1.2.1.88, 1.5.1.12 | k141_187_62 | -
Phosphoserine:homoserine phosphotransferase | L-Homoserine + O-Phospho-L-serine => O-Phospho-L-homoserine + L-Serine | cytosol | - | k141_59_158 | -